# Microbial metabolism in diverse environments - Alteromonas marina (part 2 of 2)
KEGG pathway amab01120
Organism: Alteromonas marina (Prokaryotes > Bacteria > other Gammaproteobacteria > Alteromonas)
The steps and any description are KEGG's general ones. This genome's genes are matched to them by orthology.
Only part of this genome's gene assignments is listed here.

Further reactions:
L-Glutamyl-tRNA(Glu) <=> (S)-4-Amino-5-oxopentanoate. L-Glutamyl-tRNA(Glu) + NADPH + H+ <=> (S)-4-Amino-5-oxopentanoate + tRNA(Glu) + NADP+ (R04109, EC 1.2.1.70). Catalysed by glutamyl-tRNA reductase: hemA (ACI7YQ_07070).
(S)-4-Amino-5-oxopentanoate <=> 5-Aminolevulinate. 5-Aminolevulinate <=> (S)-4-Amino-5-oxopentanoate (R02272, EC 5.4.3.8). Catalysed by glutamate-1-semialdehyde 2,1-aminomutase: hemL (ACI7YQ_01820).
5-Aminolevulinate <=> Porphobilinogen. 2 5-Aminolevulinate <=> Porphobilinogen + 2 H2O (R00036, EC 4.2.1.24). Catalysed by porphobilinogen synthase: hemB (ACI7YQ_02200).
Porphobilinogen <=> Hydroxymethylbilane. 4 Porphobilinogen + H2O <=> Hydroxymethylbilane + 4 Ammonia (R00084, EC 2.5.1.61). Catalysed by hydroxymethylbilane synthase: hemC (ACI7YQ_00740).
Hydroxymethylbilane <=> Uroporphyrinogen III. Hydroxymethylbilane <=> Uroporphyrinogen III + H2O (R03165, EC 4.2.1.75). Catalysed by uroporphyrinogen-III synthase: ACI7YQ_00735.
Uroporphyrinogen III <=> Precorrin 2. 2 S-Adenosyl-L-methionine + Uroporphyrinogen III <=> 2 S-Adenosyl-L-homocysteine + Precorrin 2 (R03194, EC 2.1.1.107). Catalysed by uroporphyrin-III C-methyltransferase / precorrin-2 dehydrogenase / sirohydrochlorin ferrochelatase: cysG (ACI7YQ_02755); uroporphyrin-III C-methyltransferase: cobA (ACI7YQ_02945); uroporphyrin-III C-methyltransferase: ACI7YQ_00730.
Precorrin 2 <=> Sirohydrochlorin. Precorrin 2 + NAD+ <=> Sirohydrochlorin + NADH + H+ (R03947, EC 1.3.1.76). Catalysed by uroporphyrin-III C-methyltransferase / precorrin-2 dehydrogenase / sirohydrochlorin ferrochelatase: cysG.
Isocitrate <=> Glyoxylate. Isocitrate <=> Succinate + Glyoxylate (R00479, EC 4.1.3.1). Catalysed by isocitrate/methylisocitrate lyase: ACI7YQ_13330.
Isocitrate <=> 2-Oxoglutarate. Isocitrate + NAD+ <=> 2-Oxoglutarate + CO2 + NADH + H+ (R00709, EC 1.1.1.41). Catalysed by isocitrate dehydrogenase (NAD+): ACI7YQ_04430.
3-Phospho-D-glycerate <=> 3-Phosphonooxypyruvate. 3-Phospho-D-glycerate + NAD+ <=> 3-Phosphonooxypyruvate + NADH + H+ (R01513, EC 1.1.1.95). Catalysed by D-3-phosphoglycerate dehydrogenase / 2-oxoglutarate reductase: serA (ACI7YQ_14345).
Glycerone phosphate <=> Methylglyoxal. Glycerone phosphate <=> Methylglyoxal + Orthophosphate (R01016, EC 4.2.3.3). Catalysed by methylglyoxal synthase: ACI7YQ_02035.
D-Ribose 5-phosphate <=> 5-Phospho-alpha-D-ribose 1-diphosphate. ATP + D-Ribose 5-phosphate <=> AMP + 5-Phospho-alpha-D-ribose 1-diphosphate (R01049, EC 2.7.6.1). Catalysed by ribose-phosphate pyrophosphokinase: ACI7YQ_07050.
Glutaconyl-1-CoA <=> Crotonoyl-CoA. Glutaconyl-1-CoA <=> Crotonoyl-CoA + CO2 (R03028, EC 1.3.8.6, 7.2.4.5). Catalysed by carboxybiotin decarboxylase: ACI7YQ_05235.
D-Lysine <=> 6-Amino-2-oxohexanoate. D-Lysine + 2-Oxo acid <=> 6-Amino-2-oxohexanoate + D-Amino acid (R02851, EC 2.6.1.21). Catalysed by D-alanine transaminase: ACI7YQ_10810.
L-Serine <=> O-Acetyl-L-serine. L-Serine + Acetyl-CoA <=> O-Acetyl-L-serine + CoA (R00586, EC 2.3.1.30). Catalysed by serine O-acetyltransferase: cysE (ACI7YQ_00970), cysE (ACI7YQ_13200).
Hydrogen sulfide + O-Acetyl-L-serine <=> Acetate + L-Cysteine. O-Acetyl-L-serine + Hydrogen sulfide <=> L-Cysteine + Acetate (R00897, EC 2.5.1.47). Catalysed by cysteine synthase: cysK (ACI7YQ_10415).
L-Serine <=> 5,10-Methylenetetrahydromethanopterin. L-Serine + 5,6,7,8-Tetrahydromethanopterin <=> 5,10-Methylenetetrahydromethanopterin + Glycine + H2O (R09099, EC 2.1.2.1). Catalysed by glycine hydroxymethyltransferase: glyA.
2-Phospho-D-glycerate <=> 3-Phospho-D-glycerate (R01518, EC 5.4.2.11). Catalysed by 2,3-bisphosphoglycerate-dependent phosphoglycerate mutase: gpmA (ACI7YQ_01620).
alpha-D-Glucose 6-phosphate <=> beta-D-Fructose 6-phosphate (R02740, EC 5.3.1.9). Catalysed by glucose-6-phosphate isomerase: pgi.
Homogentisate <=> 4-Maleylacetoacetate. Homogentisate + Oxygen <=> 4-Maleylacetoacetate (R02519, EC 1.13.11.5). Catalysed by homogentisate 1,2-dioxygenase: hmgA (ACI7YQ_07245).
4-Maleylacetoacetate <=> 4-Fumarylacetoacetate (R03181, EC 5.2.1.2). Catalysed by maleylacetoacetate isomerase: maiA (ACI7YQ_05300).
4-Hydroxybenzoate <=> Phenol. 4-Hydroxybenzoate <=> Phenol + CO2 (R01238, EC 4.1.1.61). Catalysed by flavin prenyltransferase: ACI7YQ_01025.
S-(Hydroxymethyl)glutathione <=> S-Formylglutathione. S-(Hydroxymethyl)glutathione + NAD+ <=> S-Formylglutathione + NADH + H+ (R06983, EC 1.1.1.284). Catalysed by S-(hydroxymethyl)glutathione dehydrogenase / alcohol dehydrogenase: ACI7YQ_14835.
S-Formylglutathione <=> Formate. S-Formylglutathione + H2O <=> Formate + Glutathione (R00527, EC 3.1.2.12). Catalysed by S-formylglutathione hydrolase: fghA (ACI7YQ_16010).
4-Cresol <=> 4-Hydroxybenzaldehyde. 4-Cresol + 4 Oxidized azurin + H2O <=> 4-Hydroxybenzaldehyde + 4 Reduced azurin + 4 H+ (R02675, EC 1.17.9.1). Catalysed by 4-cresol dehydrogenase (hydroxylating) flavoprotein subunit: ACI7YQ_13375.
2-Dehydro-3-deoxy-D-gluconate <=> (4S)-4,6-Dihydroxy-2,5-dioxohexanoate. 2-Dehydro-3-deoxy-D-gluconate + NAD+ <=> (4S)-4,6-Dihydroxy-2,5-dioxohexanoate + NADH + H+ (R01542, EC 1.1.1.127). Catalysed by 2-dehydro-3-deoxy-D-gluconate 5-dehydrogenase: ACI7YQ_20195.
L-Aspartate 4-semialdehyde <=> (2S,4S)-4-Hydroxy-2,3,4,5-tetrahydrodipicolinate. L-Aspartate 4-semialdehyde + Pyruvate <=> (2S,4S)-4-Hydroxy-2,3,4,5-tetrahydrodipicolinate + H2O (R10147, EC 4.3.3.7). Catalysed by 4-hydroxy-tetrahydrodipicolinate synthase: dapA (ACI7YQ_10265).
3-Hydroxypimeloyl-CoA <=> 3-Oxopimeloyl-CoA. 3-Hydroxypimeloyl-CoA + NAD+ <=> 3-Oxopimeloyl-CoA + NADH + H+ (R05305, EC 1.1.1.35). Catalysed by 3-hydroxyacyl-CoA dehydrogenase / enoyl-CoA hydratase / 3-hydroxybutyryl-CoA epimerase: fadJ; 3-hydroxyacyl-CoA dehydrogenase / enoyl-CoA hydratase / 3-hydroxybutyryl-CoA epimerase / enoyl-CoA isomerase: fadB; 3-hydroxyacyl-CoA dehydrogenase: ACI7YQ_08170.
3-Oxopimeloyl-CoA <=> Glutaryl-CoA. 3-Oxopimeloyl-CoA + CoA <=> Glutaryl-CoA + Acetyl-CoA (R05586, EC 2.3.1.16). Catalysed by acetyl-CoA acyltransferase: fadA, fadI, ACI7YQ_08175.
Xanthine <=> Urate. Xanthine + NAD+ + H2O <=> Urate + NADH + H+ (R02103, EC 1.17.1.4). Catalysed by xanthine dehydrogenase YagR molybdenum-binding subunit: ACI7YQ_13875; xanthine dehydrogenase YagS FAD-binding subunit: ACI7YQ_13870; xanthine dehydrogenase small subunit: xdhA (ACI7YQ_07350); xanthine dehydrogenase large subunit: xdhB (ACI7YQ_07345).
5-Hydroxyisourate <=> 5-Hydroxy-2-oxo-4-ureido-2,5-dihydro-1H-imidazole-5-carboxylate. 5-Hydroxyisourate + H2O <=> 5-Hydroxy-2-oxo-4-ureido-2,5-dihydro-1H-imidazole-5-carboxylate (R06601, EC 3.5.2.17). Catalysed by 5-hydroxyisourate hydrolase: uraH (ACI7YQ_07330).
5-Hydroxy-2-oxo-4-ureido-2,5-dihydro-1H-imidazole-5-carboxylate <=> (S)-Allantoin. 5-Hydroxy-2-oxo-4-ureido-2,5-dihydro-1H-imidazole-5-carboxylate <=> (S)-Allantoin + CO2 (R06604, EC 4.1.1.97). Catalysed by 2-oxo-4-hydroxy-4-carboxy-5-ureidoimidazoline decarboxylase: uraD (ACI7YQ_07335).
(S)-Allantoin <=> Allantoate. (S)-Allantoin + H2O <=> Allantoate (R02425, EC 3.5.2.5). Catalysed by allantoinase: puuE (ACI7YQ_07360).
Ammonia <=> L-Glutamine. ATP + L-Glutamate + Ammonia <=> ADP + Orthophosphate + L-Glutamine (R00253, EC 6.3.1.2). Catalysed by glutamine synthetase: glnA (ACI7YQ_15310).
Allantoate <=> (S)-Ureidoglycine. Allantoate + H2O <=> (S)-Ureidoglycine + Ammonia + CO2 (R02423, EC 3.5.3.9). Catalysed by allantoate deiminase: ACI7YQ_07415.
Acrylic acid <=> Acrylamide. Acrylic acid + Ammonia <=> Acrylamide + H2O (R05551, EC 3.5.1.4). Catalysed by amidase: ACI7YQ_07435, ACI7YQ_18650.
3'-Phosphoadenylyl sulfate <=> Adenylyl sulfate. 3'-Phosphoadenylyl sulfate + H2O <=> Adenylyl sulfate + Orthophosphate (R00508, EC 3.1.3.7). Catalysed by 3'(2'), 5'-bisphosphate nucleotidase: cysQ (ACI7YQ_05845), cysQ (ACI7YQ_18835).
Hydrogen sulfide <=> Polysulfide. n Hydrogen sulfide + n Quinone <=> Polysulfide + n Hydroquinone (R10152, EC 1.8.5.4). Catalysed by sulfide:quinone oxidoreductase: ACI7YQ_00450.
Thiosulfate <=> Sulfite. Thiosulfate + Cyanide ion <=> Sulfite + Thiocyanate (R01931, EC 2.8.1.1). Catalysed by thiosulfate/3-mercaptopyruvate sulfurtransferase: ACI7YQ_09925; thiosulfate sulfurtransferase: glpE (ACI7YQ_00345).
Parapyruvate <=> Pyruvate. Parapyruvate <=> 2 Pyruvate (R00008, EC 4.1.3.17). Catalysed by 4-hydroxy-4-methyl-2-oxoglutarate aldolase: ACI7YQ_17590.
D-Glucose 1-phosphate <=> UDP-glucose. UTP + D-Glucose 1-phosphate <=> Diphosphate + UDP-glucose (R00289, EC 2.7.7.9). Catalysed by UTP--glucose-1-phosphate uridylyltransferase: galU (ACI7YQ_04420).
UDP-glucose <=> UDP-glucuronate. UDP-glucose + H2O + 2 NAD+ <=> UDP-glucuronate + 2 NADH + 2 H+ (R00286, EC 1.1.1.22). Catalysed by UDPglucose 6-dehydrogenase: ACI7YQ_16680.
4-Carboxy-4-hydroxy-2-oxoadipate <=> Pyruvate + Oxaloacetate. 4-Carboxy-4-hydroxy-2-oxoadipate <=> Oxaloacetate + Pyruvate (R00350, EC 4.1.3.17). Catalysed by 4-hydroxy-4-methyl-2-oxoglutarate aldolase: ACI7YQ_17590.
O-Phospho-L-serine <=> L-Serine. O-Phospho-L-serine + H2O <=> L-Serine + Orthophosphate (R00582, EC 3.1.3.3). Catalysed by phosphoserine phosphatase: serB (ACI7YQ_12715).
(R)-Lactate <=> Pyruvate. (R)-Lactate + NAD+ <=> Pyruvate + NADH + H+ (R00704, EC 1.1.1.28). Catalysed by D-lactate dehydrogenase (quinone): dld (ACI7YQ_12555), dld (ACI7YQ_15685); D-lactate dehydrogenase: ACI7YQ_09395.
Ethanol <=> Acetaldehyde. Ethanol + NADP+ <=> Acetaldehyde + NADPH + H+ (R00746, EC 1.1.1.2). Catalysed by alcohol/geraniol dehydrogenase (NADP+): ACI7YQ_07035.
Ethanol <=> Acetaldehyde. Ethanol + NAD+ <=> Acetaldehyde + NADH + H+ (R00754, EC 1.1.1.1). Catalysed by S-(hydroxymethyl)glutathione dehydrogenase / alcohol dehydrogenase: ACI7YQ_14835.
D-Fructose 1-phosphate <=> Glycerone phosphate. D-Fructose 1-phosphate <=> Glycerone phosphate + D-Glyceraldehyde (R02568, EC 4.1.2.13). Catalysed by fructose-bisphosphate aldolase, class I: ACI7YQ_03805.
alpha-D-Glucose <=> beta-D-Glucose (R01602, EC 5.1.3.3). Catalysed by aldose 1-epimerase: ACI7YQ_01100.
beta-D-Glucose <=> beta-D-Glucose 6-phosphate. ATP + beta-D-Glucose <=> ADP + beta-D-Glucose 6-phosphate (R01600, EC 2.7.1.2). Catalysed by glucokinase: ACI7YQ_11550.
alpha-D-Glucose <=> alpha-D-Glucose 6-phosphate. ATP + alpha-D-Glucose <=> ADP + alpha-D-Glucose 6-phosphate (R01786, EC 2.7.1.2). Catalysed by glucokinase: ACI7YQ_11550.
D-Glucose 1-phosphate <=> alpha-D-Glucose 6-phosphate (R00959, EC 5.4.2.2). Catalysed by phosphoglucomutase: pgm (ACI7YQ_07165).
Butanoyl-CoA <=> Crotonoyl-CoA. Butanoyl-CoA + NAD+ <=> Crotonoyl-CoA + NADH + H+ (R01171, EC 1.3.1.44). Catalysed by enoyl-[acyl-carrier protein] reductase / trans-2-enoyl-CoA reductase (NAD+): fabV (ACI7YQ_16360).
Pyridoxamine <=> Pyridoxal. Pyridoxamine + H2O + Oxygen <=> Pyridoxal + Ammonia + Hydrogen peroxide (R01710, EC 1.4.3.5). Catalysed by pyridoxamine 5'-phosphate oxidase: ACI7YQ_08130, pdxH (ACI7YQ_12730).
Pyridoxine <=> Pyridoxal. Pyridoxine + Oxygen <=> Pyridoxal + Hydrogen peroxide (R01711, EC 1.4.3.5). Catalysed by pyridoxamine 5'-phosphate oxidase: ACI7YQ_08130, pdxH.
L-Homoserine <=> O-Phospho-L-homoserine. ATP + L-Homoserine <=> ADP + O-Phospho-L-homoserine (R01771, EC 2.7.1.39). Catalysed by homoserine kinase: thrB (ACI7YQ_14815).
O-Phospho-L-homoserine <=> L-Threonine. O-Phospho-L-homoserine + H2O <=> L-Threonine + Orthophosphate (R01466, EC 4.2.3.1). Catalysed by threonine synthase: thrC (ACI7YQ_14810).
L-Homoserine <=> L-Aspartate 4-semialdehyde. L-Homoserine + NAD+ <=> L-Aspartate 4-semialdehyde + NADH + H+ (R01773, EC 1.1.1.3). Catalysed by bifunctional aspartokinase / homoserine dehydrogenase 1: thrA.
L-Homoserine <=> L-Aspartate 4-semialdehyde. L-Homoserine + NADP+ <=> L-Aspartate 4-semialdehyde + NADPH + H+ (R01775, EC 1.1.1.3). Catalysed by bifunctional aspartokinase / homoserine dehydrogenase 1: thrA.
L-Homoserine <=> O-Succinyl-L-homoserine. Succinyl-CoA + L-Homoserine <=> CoA + O-Succinyl-L-homoserine (R01777, EC 2.3.1.46). Catalysed by homoserine O-acetyltransferase/O-succinyltransferase: ACI7YQ_06740; homoserine O-succinyltransferase/O-acetyltransferase: metA (ACI7YQ_05120).
L-Rhamnose <=> L-Rhamnulose (R02437, EC 5.3.1.14). Catalysed by L-rhamnose isomerase / sugar isomerase: rhaI (ACI7YQ_20220).
N-Succinyl-LL-2,6-diaminoheptanedioate <=> LL-2,6-Diaminoheptanedioate. N-Succinyl-LL-2,6-diaminoheptanedioate + H2O <=> Succinate + LL-2,6-Diaminoheptanedioate (R02734, EC 3.5.1.18). Catalysed by succinyl-diaminopimelate desuccinylase: dapE (ACI7YQ_07215), dapE (ACI7YQ_12940).
LL-2,6-Diaminoheptanedioate <=> meso-2,6-Diaminoheptanedioate (R02735, EC 5.1.1.7). Catalysed by diaminopimelate epimerase: dapF (ACI7YQ_00990).
meso-2,6-Diaminoheptanedioate <=> L-Lysine. meso-2,6-Diaminoheptanedioate <=> L-Lysine + CO2 (R00451, EC 4.1.1.20). Catalysed by diaminopimelate decarboxylase: lysA (ACI7YQ_00995).
Geraniol <=> Geranial. Geraniol + NADP+ <=> Geranial + NADPH + H+ (R03581, EC 1.1.1.183). Catalysed by alcohol/geraniol dehydrogenase (NADP+): ACI7YQ_07035.
3-Hydroxy-3-(4-methylpent-3-en-1-yl)glutaryl-CoA <=> 7-Methyl-3-oxo-6-octenoyl-CoA. 3-Hydroxy-3-(4-methylpent-3-en-1-yl)glutaryl-CoA <=> 7-Methyl-3-oxo-6-octenoyl-CoA + Acetate (R08090, EC 4.1.3.4). Catalysed by hydroxymethylglutaryl-CoA lyase: ACI7YQ_07775.
7-Methyl-3-oxo-6-octenoyl-CoA <=> 5-Methylhex-4-enoyl-CoA + Acetyl-CoA. 7-Methyl-3-oxo-6-octenoyl-CoA + CoA <=> 5-Methylhex-4-enoyl-CoA + Acetyl-CoA (R08091, EC 2.3.1.16). Catalysed by acetyl-CoA acyltransferase: fadA, fadI, ACI7YQ_08175.
(2E)-5-Methylhexa-2,4-dienoyl-CoA <=> 3-Hydroxy-5-methylhex-4-enoyl-CoA. (2E)-5-Methylhexa-2,4-dienoyl-CoA + H2O <=> 3-Hydroxy-5-methylhex-4-enoyl-CoA (R08093, EC 4.2.1.17). Catalysed by 3-hydroxyacyl-CoA dehydrogenase / enoyl-CoA hydratase / 3-hydroxybutyryl-CoA epimerase: fadJ; 3-hydroxyacyl-CoA dehydrogenase / enoyl-CoA hydratase / 3-hydroxybutyryl-CoA epimerase / enoyl-CoA isomerase: fadB.
3-Hydroxy-5-methylhex-4-enoyl-CoA <=> 5-Methyl-3-oxo-4-hexenoyl-CoA. 3-Hydroxy-5-methylhex-4-enoyl-CoA + NAD+ <=> 5-Methyl-3-oxo-4-hexenoyl-CoA + NADH + H+ (R08094, EC 1.1.1.35). Catalysed by 3-hydroxyacyl-CoA dehydrogenase / enoyl-CoA hydratase / 3-hydroxybutyryl-CoA epimerase: fadJ; 3-hydroxyacyl-CoA dehydrogenase / enoyl-CoA hydratase / 3-hydroxybutyryl-CoA epimerase / enoyl-CoA isomerase: fadB.
5-Methyl-3-oxo-4-hexenoyl-CoA <=> 3-Methylcrotonyl-CoA. 5-Methyl-3-oxo-4-hexenoyl-CoA + CoA <=> 3-Methylcrotonyl-CoA + Acetyl-CoA (R08095, EC 2.3.1.16). Catalysed by acetyl-CoA acyltransferase: fadA, fadI, ACI7YQ_08175.
O-Phospho-L-serine <=> 3-Phosphonooxypyruvate. O-Phospho-L-serine + 2-Oxoglutarate <=> 3-Phosphonooxypyruvate + L-Glutamate (R04173, EC 2.6.1.52). Catalysed by phosphoserine aminotransferase: serC (ACI7YQ_10195).
2,3,4,5-Tetrahydrodipicolinate <=> (2S,4S)-4-Hydroxy-2,3,4,5-tetrahydrodipicolinate. 2,3,4,5-Tetrahydrodipicolinate + NAD+ + H2O <=> (2S,4S)-4-Hydroxy-2,3,4,5-tetrahydrodipicolinate + NADH + H+ (R04198, EC 1.17.1.8). Catalysed by 4-hydroxy-tetrahydrodipicolinate reductase: dapB (ACI7YQ_06805).
2,3,4,5-Tetrahydrodipicolinate <=> (2S,4S)-4-Hydroxy-2,3,4,5-tetrahydrodipicolinate. 2,3,4,5-Tetrahydrodipicolinate + NADP+ + H2O <=> (2S,4S)-4-Hydroxy-2,3,4,5-tetrahydrodipicolinate + NADPH + H+ (R04199, EC 1.17.1.8). Catalysed by 4-hydroxy-tetrahydrodipicolinate reductase: dapB.
2,3,4,5-Tetrahydrodipicolinate <=> N-Succinyl-2-L-amino-6-oxoheptanedioate. Succinyl-CoA + 2,3,4,5-Tetrahydrodipicolinate + H2O <=> CoA + N-Succinyl-2-L-amino-6-oxoheptanedioate (R04365, EC 2.3.1.117). Catalysed by 2,3,4,5-tetrahydropyridine-2,6-dicarboxylate N-succinyltransferase: dapD (ACI7YQ_04505).
N-Succinyl-LL-2,6-diaminoheptanedioate <=> N-Succinyl-2-L-amino-6-oxoheptanedioate. N-Succinyl-LL-2,6-diaminoheptanedioate + 2-Oxoglutarate <=> N-Succinyl-2-L-amino-6-oxoheptanedioate + L-Glutamate (R04475, EC 2.6.1.17). Catalysed by acetylornithine/N-succinyldiaminopimelate aminotransferase: ACI7YQ_01885.
1,2-Dichloroethane <=> 2-Chloroethanol. 1,2-Dichloroethane + H2O <=> 2-Chloroethanol + Hydrochloric acid (R05284, EC 3.8.1.5). Catalysed by haloalkane dehalogenase: ACI7YQ_08165.
Chloroacetaldehyde <=> Chloroacetic acid. Chloroacetaldehyde + NAD+ + H2O <=> Chloroacetic acid + NADH + H+ (R05286, EC 1.2.1.3). Catalysed by aldehyde dehydrogenase (NAD+): ACI7YQ_02305.
Chloroacetic acid <=> Glycolate. Chloroacetic acid + H2O <=> Glycolate + Hydrochloric acid (R05287, EC 3.8.1.2). Catalysed by 2-haloacid dehalogenase: ACI7YQ_01475, ACI7YQ_08025.
trans-1,3-Dichloropropene <=> trans-3-Chloro-2-propene-1-ol. trans-1,3-Dichloropropene + H2O <=> trans-3-Chloro-2-propene-1-ol + Hydrochloric acid (R05367, EC 3.8.1.5). Catalysed by haloalkane dehalogenase: ACI7YQ_08165.
trans-3-Chloro-2-propene-1-ol <=> trans-3-Chloroallyl aldehyde. trans-3-Chloro-2-propene-1-ol + NAD+ <=> trans-3-Chloroallyl aldehyde + NADH + H+ (R05233, EC 1.1.1.1). Catalysed by S-(hydroxymethyl)glutathione dehydrogenase / alcohol dehydrogenase: ACI7YQ_14835.
trans-3-Chloroallyl aldehyde <=> trans-3-Chloroacrylic acid. trans-3-Chloroallyl aldehyde + H2O <=> trans-3-Chloroacrylic acid + 2 H+ (R05237, EC 1.2.1.3). Catalysed by aldehyde dehydrogenase (NAD+): ACI7YQ_02305.
cis-1,3-Dichloropropene <=> cis-3-Chloro-2-propene-1-ol. cis-1,3-Dichloropropene + H2O <=> cis-3-Chloro-2-propene-1-ol + Hydrochloric acid (R05368, EC 3.8.1.5). Catalysed by haloalkane dehalogenase: ACI7YQ_08165.
cis-3-Chloro-2-propene-1-ol <=> cis-3-Chloroallyl aldehyde. cis-3-Chloro-2-propene-1-ol + NAD+ <=> cis-3-Chloroallyl aldehyde + NADH + H+ (R05234, EC 1.1.1.1). Catalysed by S-(hydroxymethyl)glutathione dehydrogenase / alcohol dehydrogenase: ACI7YQ_14835.
cis-3-Chloroallyl aldehyde <=> cis-3-Chloroacrylic acid. cis-3-Chloroallyl aldehyde + H2O <=> cis-3-Chloroacrylic acid + 2 H+ (R05238, EC 1.2.1.3). Catalysed by aldehyde dehydrogenase (NAD+): ACI7YQ_02305.
1,3,4,6-Tetrachloro-1,4-cyclohexadiene <=> 2,4,5-Trichloro-2,5-cyclohexadiene-1-ol. 1,3,4,6-Tetrachloro-1,4-cyclohexadiene + H2O <=> 2,4,5-Trichloro-2,5-cyclohexadiene-1-ol + Hydrochloric acid (R05369, EC 3.8.1.5). Catalysed by haloalkane dehalogenase: ACI7YQ_08165.
2,4,5-Trichloro-2,5-cyclohexadiene-1-ol <=> 2,5-Dichloro-2,5-cyclohexadiene-1,4-diol. 2,4,5-Trichloro-2,5-cyclohexadiene-1-ol + H2O <=> 2,5-Dichloro-2,5-cyclohexadiene-1,4-diol + Hydrochloric acid (R05370, EC 3.8.1.5). Catalysed by haloalkane dehalogenase: ACI7YQ_08165.
Benzoylacetyl-CoA <=> Benzoyl-CoA. Benzoylacetyl-CoA + CoA <=> Benzoyl-CoA + Acetyl-CoA (R05506, EC 2.3.1.16). Catalysed by acetyl-CoA acyltransferase: fadA, fadI, ACI7YQ_08175.
1-Hydroxymethylnaphthalene <=> 1-Naphthaldehyde. 1-Hydroxymethylnaphthalene + NAD+ <=> 1-Naphthaldehyde + NADH + H+ (R06917, EC 1.1.1.1). Catalysed by S-(hydroxymethyl)glutathione dehydrogenase / alcohol dehydrogenase: ACI7YQ_14835.
(2-Naphthyl)methanol <=> 2-Naphthaldehyde. (2-Naphthyl)methanol + NAD+ <=> 2-Naphthaldehyde + NADH + H+ (R06927, EC 1.1.1.1). Catalysed by S-(hydroxymethyl)glutathione dehydrogenase / alcohol dehydrogenase: ACI7YQ_14835.
2-Phenylacetamide <=> Phenylacetic acid. 2-Phenylacetamide + H2O <=> Phenylacetic acid + Ammonia (R02540, EC 3.5.1.4). Catalysed by amidase: ACI7YQ_07435, ACI7YQ_18650.
beta-1,2,3,4,5,6-Hexachlorocyclohexane <=> beta-2,3,4,5,6-Pentachlorocyclohexanol. beta-1,2,3,4,5,6-Hexachlorocyclohexane + H2O <=> beta-2,3,4,5,6-Pentachlorocyclohexanol + Hydrochloric acid (R07669, EC 3.8.1.5). Catalysed by haloalkane dehalogenase: ACI7YQ_08165.
beta-2,3,4,5,6-Pentachlorocyclohexanol <=> beta-2,3,5,6-Tetrachloro-1,4-cyclohexanediol. beta-2,3,4,5,6-Pentachlorocyclohexanol + H2O <=> beta-2,3,5,6-Tetrachloro-1,4-cyclohexanediol + Hydrochloric acid (R07670, EC 3.8.1.5). Catalysed by haloalkane dehalogenase: ACI7YQ_08165.
Thiobenzamide <=> Thiobenzamide S-oxide. Thiobenzamide + Oxygen + NADPH + H+ <=> Thiobenzamide S-oxide + NADP+ + H2O (R07836, EC 1.14.13.-). Catalysed by monooxygenase: ACI7YQ_13175.
Thiobenzamide S-oxide <=> Thiobenzamide S,S-dioxide. Thiobenzamide S-oxide + NADPH + H+ + Oxygen <=> Thiobenzamide S,S-dioxide + NADP+ + H2O (R07837, EC 1.14.13.-). Catalysed by monooxygenase: ACI7YQ_13175.
Benzamide <=> Benzoate. Benzamide + H2O <=> Benzoate + Ammonia (R05590, EC 3.5.1.4). Catalysed by amidase: ACI7YQ_07435, ACI7YQ_18650.
Nerol <=> cis-Citral. Nerol + NADP+ <=> cis-Citral + NADPH + H+ (R08083, EC 1.1.1.183). Catalysed by alcohol/geraniol dehydrogenase (NADP+): ACI7YQ_07035.
2,4-Dimethylphenol <=> 4-Hydroxy-3-methylbenzaldehyde. 2,4-Dimethylphenol + 4 Oxidized azurin + H2O <=> 4-Hydroxy-3-methylbenzaldehyde + 4 Reduced azurin + 4 H+ (R11194, EC 1.17.9.1). Catalysed by 4-cresol dehydrogenase (hydroxylating) flavoprotein subunit: ACI7YQ_13375.
Oxamate <=> Ammonia + Oxalate. Oxamate + H2O <=> Oxalate + Ammonia (R11617, EC 3.5.1.126). Catalysed by oxamate amidohydrolase: ACI7YQ_07430.
3,24-Dioxocholest-4-en-26-oyl-CoA <=> 3-Oxochol-4-en-24-oyl-CoA. 3,24-Dioxocholest-4-en-26-oyl-CoA + CoA <=> 3-Oxochol-4-en-24-oyl-CoA + Propanoyl-CoA (R13467, EC 2.3.1.16). Catalysed by acetyl-CoA acyltransferase: fadA, fadI, ACI7YQ_08175.
3,22-Dioxochol-4-en-24-oyl-CoA <=> 3-Oxopregnene-20-carboxyl-CoA. 3,22-Dioxochol-4-en-24-oyl-CoA + CoA <=> 3-Oxopregnene-20-carboxyl-CoA + Acetyl-CoA (R13471, EC 2.3.1.16). Catalysed by acetyl-CoA acyltransferase: fadA, fadI, ACI7YQ_08175.
3-[(3aS,4S,5R,7aS)-5-Hydroxy-7a-methyl-1-oxooctahydro-1H-inden-4-yl]-3-oxopropanoyl-CoA <=> (3aS,4S,5R,7aS)-5-Hydroxy-7a-methyl-1-oxooctahydro-1H-indene-4-carboxyl-CoA + Acetyl-CoA. 3-[(3aS,4S,5R,7aS)-5-Hydroxy-7a-methyl-1-oxooctahydro-1H-inden-4-yl]-3-oxopropanoyl-CoA + CoA <=> (3aS,4S,5R,7aS)-5-Hydroxy-7a-methyl-1-oxooctahydro-1H-indene-4-carboxyl-CoA + Acetyl-CoA (R13479, EC 2.3.1.16). Catalysed by acetyl-CoA acyltransferase: fadA, fadI, ACI7YQ_08175.
9-Carboxy-6-methyl-3,7-dioxononanoyl-CoA <=> 7-Carboxy-4-methyl-5-oxoheptanoyl-CoA. 9-Carboxy-6-methyl-3,7-dioxononanoyl-CoA + CoA <=> 7-Carboxy-4-methyl-5-oxoheptanoyl-CoA + Acetyl-CoA (R13483, EC 2.3.1.16). Catalysed by acetyl-CoA acyltransferase: fadA, fadI, ACI7YQ_08175.

Other genes on the map:
kduI (ACI7YQ_20200): (GenBank) 5-dehydro-4-deoxy-D-glucuronate isomerase [K01815; EC 5.3.1.17]
ACI7YQ_19825: cupin domain-containing protein [K26933; EC 4.2.99.25]

Modules complete in this genome:
Pentose phosphate pathway (Pentose phosphate cycle) (M00004)
Pentose phosphate pathway, oxidative phase, glucose-6P => ribulose-5P (M00006)
Pentose phosphate pathway, non-oxidative phase, fructose-6P => ribose-5P (M00007)
Entner-Doudoroff pathway, glucose-6P => glyceraldehyde-3P + pyruvate (M00008)
Assimilatory sulfate reduction, sulfate => H2S (M00176)
Phosphate acetyltransferase-acetate kinase pathway, acetyl-CoA => acetate (M00579)
CAM (Crassulacean acid metabolism), dark (M00168)
Methylcitrate cycle (M00982)
